One subsystem of Streptomyces venezuelae (jmcamza/biotech-strains-gems), a genome-scale metabolic model of Streptomyces venezuelae: 6 reactions and 4 genes.
The model file names no subsystems; reactions are grouped by the subsystem or pathway that their identifiers have in BiGG, VMH, KEGG or MetaCyc, so a group may be only a fragment of its pathway.

- H2O + 2-Methylprop-2-enoyl-CoA -> (S)-3-Hydroxyisobutyryl-CoA in the cytosol. 3-hydroxyacyl-CoA dehydratase (3-hydroxyisobutyryl-CoA) (mitochondria) (EC 4.2.1.17), no gene assigned.
- H2O + Trans-2-Methylbut-2-enoyl-CoA <-> (S)-3-Hydroxy-2-methylbutyryl-CoA in the cytosol. 2 Methylprop 2 enoyl CoA  2 Methylbut 2 enoyl CoA (EC 4.2.1.17), encoded by WP_024755207.1 or WP_055640455.1.
- NAD+ + (S)-3-Hydroxy-2-methylbutyryl-CoA <-> H+ + NADH + 2-Methyl-3-acetoacetyl-CoA in the cytosol. 3 hydroxyacyl CoA dehydrogenase  2 Methylacetoacetyl CoA (EC 1.1.1.35), no gene assigned.
- CoA + 2-Methyl-3-acetoacetyl-CoA -> Acetyl-CoA + Propanoyl-CoA in the cytosol. 2-Methylacetyl-CoA thiolase (EC 2.3.1.9), encoded by WP_055643099.1 or WP_055643795.1.
- (S)-3-Methyl-2-oxopentanoate + CoA + NAD+ -> CO2 + NADH + 2-Methylbutanoyl-CoA in the cytosol. 2-oxoisovalerate dehydrogenase (acylating; 3-methyl-2-oxopentanoate) (EC 1.2.1.25), no gene assigned.
- 4-Methyl-2-oxopentanoate + CoA + NAD+ -> CO2 + NADH + Isovaleryl-CoA in the cytosol. 2-oxoisovalerate dehydrogenase (acylating; 4-methyl-2-oxopentaoate) (EC 1.2.1.25), no gene assigned.

Genes: WP_024755207.1, WP_055640455.1, WP_055643099.1, WP_055643795.1

Subsystem: Valine, leucine and isoleucine degradation